KBase model GCF_000017565.1: Phenylalanine metabolism
Organism: Parvibaculum lavamentivorans DS-1
4 reactions and 8 genes.
The model file names no subsystems; reactions are grouped by the subsystem or pathway that their identifiers have in BiGG, VMH, KEGG or MetaCyc, so a group may be only a fragment of its pathway.

1. 2-phenylacetamide amidohydrolase, EC 3.5.1.4
   H2O + H+ + 2-Phenylacetamide <-> NH3 + PACT  (cytosol)
   Genes: PLAV_RS08790

2. (S)-3-hydroxyacyl-CoA:NAD+ oxidoreductase, EC 1.1.1.157, 1.1.1.35
   NAD + 4 H+ + (3S)-3-Hydroxyadipyl-CoA <-> NADH + 3-Oxoadipyl-CoA  (cytosol)
   Genes: PLAV_RS09875 and PLAV_RS02365 and PLAV_RS12350 and PLAV_RS12905 and PLAV_RS07040

3. 2-oxopent-4-enoate hydratase, EC 4.2.1.80
   H2O + Oxopent-4-enoate -> 4-Hydroxy-2-oxovalerate  (cytosol)
   Genes: PLAV_RS01755

4. L-Phenylalanine:2-oxoglutarate aminotransferase, EC 2.6.1.1, 2.6.1.5, 2.6.1.57
   2-Oxoglutarate + L-Phenylalanine <-> L-Glutamate + Phenylpyruvate  (cytosol)
   Genes: PLAV_RS08015